One subsystem of 1262991.0 (lanl/friendlyNets), a genome-scale metabolic model of Firmicutes bacterium CAG:882: 8 reactions and 5 genes.
The model file names no subsystems; reactions are grouped by the subsystem or pathway that their identifiers have in BiGG, VMH, KEGG or MetaCyc, so a group may be only a fragment of its pathway.

- PAN + ATP => 4-phosphopantothenate + ADP + H+ in the cytosol. ATP:pantothenate 4'-phosphotransferase (EC 2.7.1.33), encoded by CDD63286.1.
- N-Pantothenoylcysteine + ATP => (R)-4'-Phosphopantothenoyl-L-cysteine + ADP + H+ in the cytosol. ATP:pantothenate 4'-phosphotransferase (EC 2.7.1.33), encoded by CDD63286.1.
- Pantetheine + ATP => ADP + H+ + Phosphopantetheine in the cytosol. ATP:pantothenate 4'-phosphotransferase (EC 2.7.1.33, 2.7.1.34), encoded by CDD63286.1.
- Phosphopantetheine + ATP => PPi + Dephospho-CoA in the cytosol. ATP:pantetheine-4'-phosphate adenylyltransferase (EC 2.7.7.3), encoded by CDD66069.1.
- Dephospho-CoA + ATP => ADP + CoA + H+ in the cytosol. ATP:dephospho-CoA 3'-phosphotransferase (EC 2.7.1.24), encoded by CDD65753.1.
- ALCTT + NADPH + H+ <=> NADP + 2,3-Dihydroxy-isovalerate in the cytosol. 2,3-Dihydroxy-3-methylbutanoate:NADP+ oxidoreductase (isomerizing) (EC 1.1.1.86), encoded by CDD63698.1.
- 2,3-Dihydroxy-isovalerate => 3-Methyl-2-oxobutanoate + H2O in the cytosol. 2,3-Dihydroxy-3-methylbutanoate hydro-lyase (EC 4.2.1.9), encoded by CDD66214.1.
- CoA + apo-ACP => Adenosine 3-5-bisphosphate + ACP in the cytosol. CoA:apo-[acyl-carrier-protein] pantetheinephosphotransferase (EC 2.7.8.-, 2.7.8.7), no gene assigned.

Genes: CDD66214.1, CDD65753.1, CDD66069.1, CDD63286.1, CDD63698.1

Subsystem: Pantothenate and CoA biosynthesis